One subsystem of SwH2_transposed_filled_constrained (YahyaFarooqi/AntiGEM), a genome-scale metabolic model of Bacillus subtilis subsp. subtilis str. 168: 30 reactions and 26 genes.
The model file names no subsystems; reactions are grouped by the subsystem or pathway that their identifiers have in BiGG, VMH, KEGG or MetaCyc, so a group may be only a fragment of its pathway.

1. Adenosine kinase, EC 2.7.1.74, 2.7.1.20
   Adenosine + ATP => ADP + AMP + H+  (cytosol)
   Genes: dck [BSU00140]

2. Adenylate kinase, EC 2.7.4.3
   AMP + ATP <=> 2 ADP  (cytosol)
   Genes: adk [BSU01370]

3. ATP:cytidine 5'-phosphotransferase, EC 2.7.1.48, 2.7.1.213
   ATP + Cytidine => ADP + CMP + H+  (cytosol)
   Genes: udk [BSU27330]

4. Cytidylate kinase (CMP), EC 2.7.4.25, 2.7.4.14
   ATP + CMP <=> ADP + CDP  (cytosol)
   Genes: cmk [BSU22890]

5. Nucleoside-diphosphate kinase (ATP:CDP), EC 2.7.4.6
   ATP + CDP <=> ADP + CTP  (cytosol)
   Genes: ndk [BSU22730]

6. Ribonucleoside-diphosphate reductase (CDP), EC 1.17.4.1
   CDP + Reduced thioredoxin => DCDP + H2O + Oxidized thioredoxin  (cytosol)
   Genes: nrdE [BSU17380] and nrdF [BSU17390] and nrdI [BSU17370]

7. Nucleoside-diphosphate kinase (ATP:dCDP), EC 2.7.4.6
   ATP + DCDP <=> ADP + DCTP  (cytosol)
   Genes: ndk [BSU22730]

8. Deoxyguanylate kinase (dGMP:ATP), EC 2.7.4.13, 2.7.4.12, 2.7.4.8
   ATP + DGMP <=> ADP + DGDP  (cytosol)
   Genes: gmk [BSU15680]

9. Nucleoside-diphosphate kinase (ATP:dGDP), EC 2.7.4.6
   ATP + DGDP <=> ADP + DGTP  (cytosol)
   Genes: ndk [BSU22730]

10. Deoxyuridine kinase (ATP:Deoxyuridine), EC 2.7.1.145, 2.7.1.21
   ATP + Deoxyuridine => ADP + DUMP + H+  (cytosol)
   Genes: tdk [BSU37060]

11. Thymidylate synthase, EC 2.1.1.45
   DUMP + 5,10-Methylenetetrahydrofolate => 7,8-Dihydrofolate + DTMP  (cytosol)
   Genes: thyA [BSU17680] or thyB [BSU21820]

12. DTMP kinase, EC 2.7.4.13, 2.7.4.12, 2.7.4.9
   ATP + DTMP <=> ADP + DTDP  (cytosol)
   Genes: tmk [BSU00280]

13. Nucleoside-diphosphate kinase (ATP:dTDP), EC 2.7.4.6
   ATP + DTDP <=> ADP + DTTP  (cytosol)
   Genes: ndk [BSU22730]

14. 5'-nucleotidase (dTMP), EC 3.1.3.35, 3.1.3.89, 3.1.3.5
   DTMP + H2O => Phosphate + Thymidine  (cytosol)
   Genes: yfkN [BSU07840]

15. Thymidine phosphorylase, EC 2.4.2.4, 2.4.2.2
   Phosphate + Thymidine <=> 2-Deoxy-D-ribose 1-phosphate + Thymine  (cytosol)
   Genes: pdp [BSU39400]

16. Purine-nucleoside phosphorylase (Deoxyadenosine), EC 2.4.2.1
   Deoxyadenosine + Phosphate <=> 2-Deoxy-D-ribose 1-phosphate + Adenine  (cytosol)
   Genes: deoD [BSU19630] or pupG [BSU23490]

17. Purine-nucleoside phosphorylase (Deoxyguanosine), EC 2.4.2.1, 2.4.2.4
   Deoxyguanosine + Phosphate <=> 2-Deoxy-D-ribose 1-phosphate + Guanine  (cytosol)
   Genes: deoD [BSU19630] or pupG [BSU23490]

18. Guanine phosphoribosyltransferase, EC 2.4.2.8, 2.4.2.7, 2.4.2.22
   Guanine + 5-Phospho-alpha-D-ribose 1-diphosphate <=> GMP + Diphosphate  (cytosol)
   Genes: hprT [BSU00680]

19. Guanylate kinase (GMP:ATP), EC 2.7.4.8
   ATP + GMP <=> ADP + GDP  (cytosol)
   Genes: gmk [BSU15680]

20. Purine-nucleoside phosphorylase (Adenosine), EC 2.4.2.1
   Adenosine + Phosphate <=> Adenine + Alpha-D-Ribose 1-phosphate  (cytosol)
   Genes: pupG [BSU23490] or deoD [BSU19630]

21. Nucleoside-diphosphate kinase (ATP:GDP), EC 2.7.4.6
   ATP + GDP <=> ADP + GTP  (cytosol)
   Genes: ndk [BSU22730]

22. Nucleoside-diphosphate kinase (ATP:UDP), EC 2.7.4.6
   ATP + UDP <=> ADP + UTP  (cytosol)
   Genes: ndk [BSU22730]

23. Nicotinate-nucleotide adenylyltransferase, EC 2.7.7.18, 2.7.7.1
   ATP + H+ + Nicotinate D-ribonucleotide <=> Deamino-NAD+ + Diphosphate  (cytosol)
   Genes: nadD [BSU25640]

24. Ribonucleoside-diphosphate reductase (UDP), EC 1.17.4.1
   Reduced thioredoxin + UDP => DUDP + H2O + Oxidized thioredoxin  (cytosol)
   Genes: nrdE [BSU17380] and nrdF [BSU17390] and nrdI [BSU17370]

25. Uridine kinase  ATPUridine, EC 2.7.1.48, 2.7.1.213
   ATP + Uridine => ADP + H+ + UMP  (cytosol)
   Genes: udk [BSU27330]

26. UMP kinase, EC 2.7.4.4, 2.7.4.22, 2.7.4.14
   ATP + UMP => ADP + UDP  (cytosol)
   Genes: cmk [BSU22890] or pyrH [BSU16510]

27. Hypoxanthine dehydrogenase, EC 1.17.1.4
   H2O + Hypoxanthine + NAD+ => H+ + NADH + Xanthine  (cytosol)
   Genes: pucC [BSU32490] or pucE [BSU32470] or pucA [BSU32510] or pucD [BSU32480] or pucB [BSU32500]

28. Xanthine phosphoribosyltransferase, EC 2.4.2.8, 2.4.2.22
   5-Phospho-alpha-D-ribose 1-diphosphate + Xanthine => Diphosphate + Xanthosine 5'-phosphate  (cytosol)
   Genes: xpt [BSU22070]

29. Ribonucleoside-diphosphate reductase (ADP), EC 1.17.4.1
   ADP + Reduced thioredoxin => DADP + H2O + Oxidized thioredoxin  (cytosol)
   Genes: nrdE [BSU17380] and nrdF [BSU17390] and nrdI [BSU17370]

30. Nucleoside-diphosphate kinase (ATP:dADP), EC 2.7.4.6
   ATP + DADP <=> ADP + DATP  (cytosol)
   Genes: ndk [BSU22730]

Subsystem: Nucleotide Salvage Pathway